Ecoli_iJR904.glc.l3 (cnapy-org/metabolic-pathway-maps), a genome-scale metabolic model of an organism or community that the file does not name: subsystems with one or two reactions (part 8 of 12)

Arginine and Proline Metabolismequation: [c] : 5mtr + atp -- 5mdr1p + adp + hgenes: Noneproteins: Noneec_number: 2.7.1.100confidence_level: 0abbreviation: R_MTRKsynonyms: _0gene_association: None
- 5-Methylthio-D-ribose + ATP -> 5-Methylthio-5-deoxy-D-ribose 1-phosphate + ADP + H+ in the cytosol. _5-methylthioribose kinase (EC 2.7.1.100), no gene assigned.

Cofactor and Prosthetic Group Biosynthesisgene_association: (b2315)name: folypolyglutamate synthase and dihydrofolate synthase#ABBREVIATION:FolCec#equation: [c] : atp + dhpt + glu-L -- adp + dhf + pigenes: Noneproteins: Noneec_number: 6.3.2.12confidence_level: 0abbreviation: R_DHFSsynonyms: _0locus: b2315#ABBREVIATION:folC#ECNUMBERS:6.3.2.12,-!-,6.3.2.17#
- ATP + Dihydropteroate + L-Glutamate -> ADP + 7,8-Dihydrofolate + Phosphate in the cytosol. dihydrofolate synthase (EC 6.3.2.12, 6.3.2.17), no gene assigned.

Arginine and Proline Metabolismequation: [c] : 5mdr1p ltgenes: Noneproteins: Noneec_number: 5.3.1.23confidence_level: 0abbreviation: R_MTRIsynonyms: _0gene_association: None
- 5-Methylthio-5-deoxy-D-ribose 1-phosphate <-> 5-Methylthio-5-deoxy-D-ribulose 1-phosphate in the cytosol. _5-methylthioribose-1-phosphate isomerase (EC 5.3.1.23), no gene assigned.

Unassignedgene_association: (b0312)name: betaine aldehyde dehydrogenase#ABBREVIATION:BetB#equation: [c] : betald + h2o + nadp -- glyb + (2) h + nadphgenes: Noneproteins: Noneec_number: 1.2.1.8confidence_level: 4abbreviation: R_BETALDHysynonyms: _3locus: b0312#ABBREVIATION:betB#ECNUMBERS:1.2.1.8#
- Betaine aldehyde + H2O + NADP+ -> Glycine betaine + 2 H+ + NADPH in the cytosol. betaine-aldehyde dehydrogenase (EC 1.2.1.8), no gene assigned.

Unassignedgene_association: (b0312)name: betaine aldehyde dehydrogenase#ABBREVIATION:BetB#equation: [c] : betald + h2o + nad -- glyb + (2) h + nadhgenes: Noneproteins: Noneec_number: 1.2.1.8confidence_level: 4abbreviation: R_BETALDHxsynonyms: _3locus: b0312#ABBREVIATION:betB#ECNUMBERS:1.2.1.8#
- Betaine aldehyde + H2O + NAD+ -> Glycine betaine + 2 H+ + NADH in the cytosol. betaine-aldehyde dehydrogenase (EC 1.2.1.8), no gene assigned.

Cofactor and Prosthetic Group Biosynthesisgene_association: (b0029)name: isoprenyl-pyrophosphate synthase and dimethylallyl diphosphate#ABBREVIATION:LytB#equation: [c] : h + h2mb4p + nadh -- h2o + ipdp + nadgenes: Noneproteins: Noneconfidence_level: 1abbreviation: R_IPDPSsynonyms: _0locus: b0029#ABBREVIATION:ispH#ECNUMBERS:1.17.1.2#
- H+ + 1-hydroxy-2-methyl-2-(E)-butenyl 4-diphosphate + NADH -> H2O + Isopentenyl diphosphate + NAD+ in the cytosol. _1-hydroxy-2-methyl-2-(E)-butenyl 4-diphosphate reductase (ipdp) (EC 1.17.1.2), no gene assigned.

Transport, Extracellulargene_association: (b0401)name: Branched chain amino acid transport system II carrier protein#ABBREVIATION:BrnQ#equation: h[e] + leu-L[e] ltgenes: Noneproteins: Noneconfidence_level: 0abbreviation: R_LEUt2rsynonyms: _0locus: b0401#ABBREVIATION:brnQ#
- H+ [extraorganism] + L-Leucine [extraorganism] <-> H+ [cytosol] + L-Leucine [cytosol]. L-leucine reversible transport via proton symport, no gene assigned.

Membrane Lipid Metabolismgene_association: (b3918)name: CDP-diacyglycerol pyrophosphatase#ABBREVIATION:Cdhec#equation: [c] : (0.02) cdpdag_EC + h2o -- cmp + (2) h + (0.02) pa_ECgenes: Noneproteins: Noneec_number: 3.6.1.26confidence_level: 0abbreviation: R_CDAPPA_ECsynonyms: _0locus: b3918#ABBREVIATION:cdh#ECNUMBERS:3.6.1.26#
- 0.02 CDPdiacylglycerol (E coli) + H2O -> CMP + 2 H+ + 0.02 phosphatidate (E.coli) in the cytosol. CDP-Diacylglycerol pyrophostatase (Ecoli), no gene assigned.

Cofactor and Prosthetic Group Biosynthesisgene_association: (b2515)name: _2-C-methyl-D-erythritol 2,4-cyclodiphosphate dehydratase#ABBREVIATION:GcpE#equation: [c] : 2mecdp + h -- h2mb4p + h2ogenes: Noneproteins: Noneconfidence_level: 1abbreviation: R_MECDPDHsynonyms: _1locus: b2515#ABBREVIATION:ispG#ECNUMBERS:1.17.4.3#
- 2-C-methyl-D-erythritol 2,4-cyclodiphosphate + H+ -> 1-hydroxy-2-methyl-2-(E)-butenyl 4-diphosphate + H2O in the cytosol. _2C-methyl-D-erythritol 2,4 cyclodiphosphate dehydratase, no gene assigned.

Alternate Carbon Metabolismgene_association: (b2542 and b2539 and b2538 and b2540)name: _3-phenylpropionate dioxygenase#ABBREVIATION:HcaCDEF#equation: [c] : h + nadh + o2 + pppn -- cechddd + nadgenes: Noneproteins: Noneconfidence_level: 3abbreviation: R_PPPNDOsynonyms: _0locus: b2542#ABBREVIATION:hcaD#ECNUMBERS:1.18.1.3#
- H+ + NADH + O2 + Phenylpropanoate -> cis-3-(3-carboxyethyl)-3,5-cyclohexadiene-1,2-diol + NAD+ in the cytosol. Phenylpropanoate Dioxygenase (EC 1.14.12.19), no gene assigned.

Alternate Carbon Metabolismgene_association: (b3553)name: _2-deto-D-gluconate reductase#ABBREVIATION:YiaE#equation: [c] : 25dkglcn + h + nadph -- 5dglcn + nadpgenes: Noneproteins: Noneconfidence_level: 4abbreviation: R_DKGLCNR2ysynonyms: _0locus: b3553#ABBREVIATION:yiaE#ECNUMBERS:1.1.1.79,-!-,1.1.1.215#
- 2,5-diketo-D-gluconate + H+ + NADPH -> 5-Dehydro-D-gluconate + NADP+ in the cytosol. _2,5-diketo-D-gluconate reductase (NADPH) (EC 1.1.1, 1.1.1.215), no gene assigned.

Nucleotide Salvage Pathwaygene_association: (b0480)name: _5-nucleotidase / UDP-sugar hydrolase#ABBREVIATION:UshA#equation: [c] : cmp + h2o -- cytd + pigenes: Noneproteins: Noneec_number: 3.1.3.5confidence_level: 0abbreviation: R_NTD4synonyms: _0locus: b0480#ABBREVIATION:ushA#ECNUMBERS:3.6.1.45#
- CMP + H2O -> Cytidine + Phosphate in the cytosol. _5'-nucleotidase (CMP) (EC 3.1.3.5, 3.1.3.91), no gene assigned.

Cofactor and Prosthetic Group Biosynthesisgene_association: (b0048)name: dihydrofolate reductase#ABBREVIATION:FolA#equation: [c] : dhf + h + nadph ltgenes: Noneproteins: Noneec_number: 1.5.1.3confidence_level: 0abbreviation: R_DHFRsynonyms: _0locus: b0048#ABBREVIATION:folA#ECNUMBERS:1.5.1.3#
- 7,8-Dihydrofolate + H+ + NADPH <-> NADP+ + 5,6,7,8-Tetrahydrofolate in the cytosol. dihydrofolate reductase (EC 1.5.1.3), no gene assigned.

Alternate Carbon Metabolismgene_association: (b0348)name: _2,3-dihydroxyphenylpropionate 1,2-dioxygenase#ABBREVIATION:MhpB#equation: [c] : dhpppn + o2 -- hknddgenes: Noneproteins: Noneec_number: 1.13.11.16confidence_level: 4abbreviation: R_HPPPNDOsynonyms: _4locus: b0348#ABBREVIATION:mhpB#ECNUMBERS:1.13.11.-#
- 3-(2,3-Dihydroxyphenyl)propanoate + O2 -> 2-Hydroxy-6-oxonona-2,4-diene-1,9-dioate in the cytosol. _2,3-dihydroxypheylpropionate 1,2-dioxygenase (EC 1.13.11.16), no gene assigned.

Nucleotide Salvage Pathwaygene_association: (b0480)name: _5-nucleotidase / UDP-sugar hydrolase#ABBREVIATION:UshA#equation: [c] : amp + h2o -- adn + pigenes: Noneproteins: Noneec_number: 3.1.3.5confidence_level: 0abbreviation: R_NTD7synonyms: _0locus: b0480#ABBREVIATION:ushA#ECNUMBERS:3.6.1.45#
- AMP + H2O -> Adenosine + Phosphate in the cytosol. _5'-nucleotidase (AMP) (EC 3.1.3.5), no gene assigned.

Methionine Metabolismgene_association: (b4019) or (b3829)name: Cobalamin independent methionine synthase#ABBREVIATION:MetE#equation: [c] : 5mthf + hcys-L -- met-L + thfgenes: Noneproteins: Noneec_number: 2.1.1.13confidence_level: 0abbreviation: R_METSsynonyms: _0locus: b4019#ABBREVIATION:metH#ECNUMBERS:2.1.1.13#
- 5-Methyltetrahydrofolate + L-Homocysteine -> L-Methionine + 5,6,7,8-Tetrahydrofolate in the cytosol. methionine synthase (EC 2.1.1.13), no gene assigned.

Membrane Lipid Metabolismgene_association: (b2224)name: acetyl-CoA acetyltransferase#ABBREVIATION:AtoBec#equation: [c] : (2) accoa ltgenes: Noneproteins: Noneec_number: 2.3.1.9confidence_level: 0abbreviation: R_ACACT1rsynonyms: _0locus: b2224#ABBREVIATION:atoB#ECNUMBERS:2.3.1.9#
- 2 Acetyl-CoA <-> Acetoacetyl-CoA + CoA in the cytosol. acetyl-CoA C-acetyltransferase (EC 2.3.1.9), no gene assigned.

Cell Envelope Biosynthesisgene_association: (b2049)name: mannose 1-phosphate guanyltransferase#ABBREVIATION:ManC#equation: [c] : gdp + h + man1p -- gdpmann + pigenes: Noneproteins: Noneec_number: 2.7.7.22confidence_level: 4abbreviation: R_MAN1PT2synonyms: _6locus: b2049#ABBREVIATION:cpsB#ECNUMBERS:2.7.7.22#
- GDP + H+ + D-Mannose 1-phosphate -> GDP-D-mannose + Phosphate in the cytosol. mannose-1-phosphate guanylyltransferase (GDP) (EC 2.7.7.22), no gene assigned.

Cofactor and Prosthetic Group Biosynthesisgene_association: (b3187)name: Octaprenyl-diphosphate synthase#ABBREVIATION:IspB#equation: [c] : frdp + (5) ipdp -- octdp + (5) ppigenes: Noneproteins: Noneconfidence_level: 0abbreviation: R_OCTDPSsynonyms: _0locus: b3187#ABBREVIATION:ispB#ECNUMBERS:2.5.1.-#
- Farnesyl diphosphate + 5 Isopentenyl diphosphate -> all-trans-Octaprenyl diphosphate + 5 Diphosphate in the cytosol. Octaprenyl pyrophosphate synthase (EC 2.5.1.90), no gene assigned.

Alternate Carbon Metabolismgene_association: (b0349)name: _2-hydroxy-6-ketonona-2,3-dienedioic acid hydrolase#ABBREVIATION:MhpC#equation: [c] : h2o + hkndd -- (2) h + op4en + succgenes: Noneproteins: Noneconfidence_level: 4abbreviation: R_HKNDDHsynonyms: _0locus: b0349#ABBREVIATION:mhpC#ECNUMBERS:3.7.1.-#
- H2O + 2-Hydroxy-6-oxonona-2,4-diene-1,9-dioate -> 2 H+ + 2-Oxopent-4-enoate + Succinate in the cytosol. _2-hydroxy-6-ketonona-2,4-dienedioic acid hydrolase (EC 3.7.1.14), no gene assigned.

Nucleotide Salvage Pathwaygene_association: (b0171)name: uridylate kinase#ABBREVIATION:PyrHec#equation: [c] : atp + dump ltgenes: Noneproteins: Noneconfidence_level: 0abbreviation: R_URIDK2rsynonyms: _0locus: b0171#ABBREVIATION:pyrH#ECNUMBERS:2.7.4.-#
- ATP + dUMP <-> ADP + dUDP in the cytosol. uridylate kinase (dUMP) (EC 2.7.4.13, 2.7.4.4, 2.7.4.9), no gene assigned.

Pentose Phosphate Pathwayequation: [c] : 6pgl + h2o -- 6pgc + hgenes: Noneproteins: Noneec_number: 3.1.1.31confidence_level: 0abbreviation: R_PGLsynonyms: _0gene_association: None
- 6-phospho-D-glucono-1,5-lactone + H2O -> 6-Phospho-D-gluconate + H+ in the cytosol. _6-phosphogluconolactonase (EC 3.1.1.31), no gene assigned.

Alternate Carbon Metabolismgene_association: (b3385)name: phosphoglycolate phosphatase#ABBREVIATION:Gph#equation: [c] : 2pglyc + h2o -- glyclt + pigenes: Noneproteins: Noneec_number: 3.1.3.18confidence_level: 4abbreviation: R_PGLYCPsynonyms: _3locus: b3385#ABBREVIATION:gph#ECNUMBERS:3.1.3.18#
- 2-Phosphoglycolate + H2O -> Glycolate + Phosphate in the cytosol. Phosphoglycolate phosphatase (EC 3.1.3.18), no gene assigned.

Cofactor and Prosthetic Group Biosynthesisgene_association: (b1638)name: Pyridoxine 5-phosphate oxidase#ABBREVIATION:PdxHec#equation: [c] : o2 + pdx5p ltgenes: Noneproteins: Noneec_number: 1.4.3.5confidence_level: 0abbreviation: R_PDX5POsynonyms: _0locus: b1638#ABBREVIATION:pdxH#ECNUMBERS:1.4.3.5#
- O2 + Pyridoxine 5'-phosphate <-> Hydrogen peroxide + Pyridoxal 5'-phosphate in the cytosol. pyridoxine 5'-phosphate oxidase, no gene assigned.

Cell Envelope Biosynthesisgene_association: (b0085)name: UDP-N-acetylmuramoxylalanyl-D-glutamate 2,6-diaminopimelate ligase#ABBREVIATION:MurEec#equation: [c] : 26dap-M + atp + uamag -- adp + h + pi + ugmdgenes: Noneproteins: Noneec_number: 6.3.2.13confidence_level: 0abbreviation: R_UAAGDSsynonyms: _0locus: b0085#ABBREVIATION:murE#ECNUMBERS:6.3.2.13#
- meso-2,6-Diaminoheptanedioate + ATP + UDP-N-acetylmuramoyl-L-alanyl-D-glutamate -> ADP + H+ + Phosphate + UDP-N-acetylmuramoyl-L-alanyl-D-gamma-glutamyl-meso-2,6-diaminopimelate in the cytosol. UDP-N-acetylmuramoyl-L-alanyl-D-glutamyl-meso-2,6-diaminopimelate synthetase (EC 6.3.2.13), no gene assigned.

Transport, Extracellulargene_association: (b2415) and (b2416) and (b1818) and (b1817) and (b1819)name: PTS, mannose IID#ABBREVIATION:ManZ#equation: acmana[e] + pep[c] -- acmanap[c] + pyr[c]genes: Noneproteins: Noneconfidence_level: 4abbreviation: R_ACMANAptssynonyms: _0locus: b2416#ABBREVIATION:ptsI#ECNUMBERS:2.7.3.9#
- N-Acetyl-D-mannosamine [extraorganism] + Phosphoenolpyruvate [cytosol] -> N-Acetyl-D-mannosamine 6-phosphate [cytosol] + Pyruvate [cytosol]. N-acetyl-D-mannosamine transport via PTS, no gene assigned.

Nucleotide Salvage Pathwaygene_association: (b0049)name: diadenosine tetraphosphatase#ABBREVIATION:ApaH#equation: [c] : ap5a + h2o -- adp + atp + (2) hgenes: Noneproteins: Noneconfidence_level: 4abbreviation: R_AP5AHsynonyms: _0locus: b0049#ABBREVIATION:apaH#ECNUMBERS:3.6.1.41#
- P1,P5-Bis(5'-adenosyl) pentaphosphate + H2O -> ADP + ATP + 2 H+ in the cytosol. Ap5A hydrolase (EC 3.6.1.61), no gene assigned.

Citric Acid Cyclegene_association: (b1136)name: isocitrate dehydrogenase#ABBREVIATION:Icd#equation: [c] : icit + nadp ltgenes: Noneproteins: Noneec_number: 1.1.1.42confidence_level: 0abbreviation: R_ICDHyrsynonyms: _0locus: b1136#ABBREVIATION:icd#ECNUMBERS:1.1.1.42#
- Isocitrate + NADP+ <-> 2-Oxoglutarate + CO2 + NADPH in the cytosol. isocitrate dehydrogenase (NADP) (EC 1.1.1.42), no gene assigned.

Arginine and Proline Metabolismgene_association: (b1745)name: succinylarginine dihydrolase#ABBREVIATION:AstB#equation: [c] : akg + sucorn -- glu-L + sucgsagenes: Noneproteins: Noneconfidence_level: 4abbreviation: R_SOTAsynonyms: _0locus: b1745#ABBREVIATION:astB#ECNUMBERS:3.5.3.-#
- 2-Oxoglutarate + N2-Succinyl-L-ornithine -> L-Glutamate + N2-Succinyl-L-glutamate 5-semialdehyde in the cytosol. Succinylornithine transaminase (EC 2.6.1.81), no gene assigned.

Membrane Lipid Metabolismgene_association: (b0180) and (b2323) and (b1093) and (b1288) or (b2323) and (b0954) and (b1093) and (b1288) or (b0954) and (b1095) and (b1093) and (b1288) or (b0180) and (b1095) and (b1288) and (b1093)name: beta-hydroxydecanoyl thioester dehydrase#ABBREVIATION:FabA#equation: [c] : actACP + (17) h + (5) malACP + (12) nadph -- (5) ACP + (5) co2 + (6) h2o + myrsACP + (12) nadpgenes: Noneproteins: Noneconfidence_level: 0abbreviation: R_C140SNsynonyms: _0locus: b2323#ABBREVIATION:fabB#ECNUMBERS:2.3.1.41#
- Acetoacetyl-ACP + 17 H+ + 5 Malonyl-[acyl-carrier protein] + 12 NADPH -> 5 acyl carrier protein + 5 CO2 + 6 H2O + Myristoyl-ACP (n-C14:0ACP) + 12 NADP+ in the cytosol. Fatty acid biosynthesis (n-C14:0), no gene assigned.

Glycolysis/Gluconeogenesisgene_association: (b3916) or (b1723)name: Phosphofructokinase II#ABBREVIATION:PfkB#equation: [c] : atp + f6p -- adp + fdp + hgenes: Noneproteins: Noneec_number: 2.7.1.11confidence_level: 0abbreviation: R_PFKsynonyms: _0locus: b3916#ABBREVIATION:pfkA#ECNUMBERS:2.7.1.11#
- ATP + D-Fructose 6-phosphate -> ADP + D-Fructose 1,6-bisphosphate + H+ in the cytosol. phosphofructokinase (EC 2.7.1.11), no gene assigned.

Pyruvate Metabolismgene_association: (b3951 and b3952) or (b0902 and b0903) or (b3114)name: pyruvate formate-lyase and 2-ketobuytrate formate-lyase#ABBREVIATION:TdcE#equation: [c] : coa + pyr -- accoa + forgenes: Noneproteins: Noneconfidence_level: 0abbreviation: R_PFLsynonyms: _0locus: b3952#ABBREVIATION:pflC#
- CoA + Pyruvate -> Acetyl-CoA + Formate in the cytosol. pyruvate formate lyase (EC 2.3.1.54), no gene assigned.

Nucleotide Salvage Pathwaygene_association: (b0337)name: cytosine deaminase#ABBREVIATION:CodA#equation: [c] : csn + h + h2o -- nh4 + uragenes: Noneproteins: Noneec_number: 3.5.4.1confidence_level: 0abbreviation: R_CSNDsynonyms: _0locus: b0337#ABBREVIATION:codA#ECNUMBERS:3.5.4.1#
- Cytosine + H+ + H2O -> Ammonium + Uracil in the cytosol. Cytosine deaminase (EC 3.5.4.1), no gene assigned.

Transport, Extracellulargene_association: (b1216)name: Sodium-calcium/proton antiporter#ABBREVIATION:ChaA#equation: h[e] + na1[c] ltgenes: Noneproteins: Noneconfidence_level: 0abbreviation: R_NAt3_1synonyms: _0locus: b1216#ABBREVIATION:chaA#
- H+ [extraorganism] + Sodium [cytosol] <-> H+ [cytosol] + Sodium [extraorganism]. sodium proton antiporter (H:NA is 1:1), no gene assigned.

Transport, Extracellulargene_association: (b0451)name: ammonium transporter#ABBREVIATION:AmtB#equation: nh4[e] ltgenes: Noneproteins: Noneconfidence_level: 2abbreviation: R_NH4tsynonyms: _0locus: b0451#ABBREVIATION:amtB#
- Ammonium [extraorganism] <-> Ammonium [cytosol]. ammonia reversible transport, no gene assigned.

Cofactor and Prosthetic Group Biosynthesisgene_association: (b2265) or (b0593)name: isochorismate synthase II#ABBREVIATION:EntC#equation: [c] : chor -- ichorgenes: Noneproteins: Noneconfidence_level: 0abbreviation: R_ICHORSisynonyms: _0locus: b2265#ABBREVIATION:menF#ECNUMBERS:5.4.4.2#
- chorismate -> Isochorismate in the cytosol. Isochorismate Synthase, no gene assigned.

Cell Envelope Biosynthesisgene_association: (b3972)name: UDP-N-acetylenolpyruvoylglycosamine reductase#ABBREVIATION:MurB#equation: [c] : h + nadph + uaccg -- nadp + uamrgenes: Noneproteins: Noneec_number: 1.1.1.158confidence_level: 0abbreviation: R_UAPGRsynonyms: _0locus: b3972#ABBREVIATION:murB#ECNUMBERS:1.1.1.158#
- H+ + NADPH + UDP-N-acetyl-3-O-(1-carboxyvinyl)-D-glucosamine -> NADP+ + UDP-N-acetylmuramate in the cytosol. UDP-N-acetylenolpyruvoylglucosamine reductase (EC 1.3.1.98), no gene assigned.

Threonine and Lysine Metabolismequation: [c] : akg + sl26da ltgenes: Noneproteins: Noneec_number: 2.6.1.17confidence_level: 0abbreviation: R_SDPTAsynonyms: _0gene_association: None
- 2-Oxoglutarate + N-Succinyl-LL-2,6-diaminoheptanedioate <-> L-Glutamate + N-Succinyl-2-L-amino-6-oxoheptanedioate in the cytosol. succinyldiaminopimelate transaminase (EC 2.6.1.17), no gene assigned.

Transport, Extracellulargene_association: (b2964) or (b2393)name: NUP, nucleoside H symporter#ABBREVIATION:NupCec#equation: dad-2[e] + h[e] -- dad-2[c] + h[c]genes: Noneproteins: Noneconfidence_level: 0abbreviation: R_DADNt2synonyms: _0locus: b2964#ABBREVIATION:nupG#
- Deoxyadenosine [extraorganism] + H+ [extraorganism] -> Deoxyadenosine [cytosol] + H+ [cytosol]. deoxyadenosine transport in via proton symport, no gene assigned.

Alanine and Aspartate Metabolismgene_association: (b3744)name: asparagine synthetase A#ABBREVIATION:AsnA#equation: [c] : asp-L + atp + nh4 -- amp + asn-L + h + ppigenes: Noneproteins: Noneec_number: 6.3.1.1confidence_level: 0abbreviation: R_ASNS2synonyms: _0locus: b3744#ABBREVIATION:asnA#ECNUMBERS:6.3.1.1#
- L-Aspartate + ATP + Ammonium -> AMP + L-Asparagine + H+ + Diphosphate in the cytosol. asparagine synthetase (EC 6.3.1.1, 6.3.5.4), no gene assigned.

Pyruvate Metabolismgene_association: (b4079) and (b2721 and b2723 and b2724 and b2722 and b2720 and b2719)name: hydrogenase III#ABBREVIATION:HycB#equation: [c] : for + h -- co2 + h2genes: Noneproteins: Noneconfidence_level: 0abbreviation: R_FHLsynonyms: _0locus: b4079#ABBREVIATION:fdhF#ECNUMBERS:1.2.1.2#
- Formate + H+ -> CO2 + H2 in the cytosol. Formate-hydrogen lyase, no gene assigned.

Tyrosine, Tryptophan, and Phenylalanine Metabolismgene_association: (b2600)name: Chorismate mutase T#ABBREVIATION:TyrAec#equation: [c] : nad + pphn -- 34hpp + co2 + nadhgenes: Noneproteins: Noneec_number: 1.3.1.12confidence_level: 0abbreviation: R_PPNDsynonyms: _0locus: b2600#ABBREVIATION:tyrA#ECNUMBERS:5.4.99.5,-!-,1.3.1.12#
- NAD+ + Prephenate -> 3-(4-Hydroxyphenyl)pyruvate + CO2 + NADH in the cytosol. prephenate dehydrogenase (EC 1.3.1.12), no gene assigned.

Tyrosine, Tryptophan, and Phenylalanine Metabolismgene_association: (b2601) or (b1704) or (b0754)name: _2-dehydro-3-deoxyphosphoheptonate aldolase H#ABBREVIATION:AroH#equation: [c] : e4p + h2o + pep -- 2dda7p + pigenes: Noneproteins: Noneec_number: 4.1.2.15confidence_level: 0abbreviation: R_DDPAsynonyms: _0locus: b2601#ABBREVIATION:aroF#ECNUMBERS:2.5.1.54#
- D-Erythrose 4-phosphate + H2O + Phosphoenolpyruvate -> 2-Dehydro-3-deoxy-D-arabino-heptonate 7-phosphate + Phosphate in the cytosol. _3-deoxy-D-arabino-heptulosonate 7-phosphate synthetase (EC 2.5.1.54), no gene assigned.

Cofactor and Prosthetic Group Biosynthesisgene_association: (b3993)name: thiamin phosphate synthase#ABBREVIATION:ThiE#equation: [c] : 2mahmp + 4mpetz + h -- ppi + thmmpgenes: Noneproteins: Noneec_number: 2.5.1.3confidence_level: 0abbreviation: R_TMPPPsynonyms: _0locus: b3993#ABBREVIATION:thiE#ECNUMBERS:2.5.1.3#
- 2-Methyl-4-amino-5-hydroxymethylpyrimidine diphosphate + 4-Methyl-5-(2-phosphoethyl)-thiazole + H+ -> Diphosphate + Thiamin monophosphate in the cytosol. thiamine-phosphate diphosphorylase (EC 2.5.1.3), no gene assigned.

Alternate Carbon Metabolismgene_association: (b4197)name: L-xylulose 5-phosphate 3-epimerase#ABBREVIATION:SgaU#equation: [c] : xu5p-L -- ru5p-Lgenes: Noneproteins: Noneconfidence_level: 4abbreviation: R_X5PL3Esynonyms: _0locus: b4197#ABBREVIATION:ulaE#ECNUMBERS:-5#
- L-Xylulose 5-phosphate -> L-Ribulose 5-phosphate in the cytosol. L-xylulose 5-phosphate 3-epimerase (EC 5.-.-.-, 5.1.3.22), no gene assigned.

Alternate Carbon Metabolismgene_association: (b0207) or (b3012)name: _2,5-diketo-D-gluconate reductase A#ABBREVIATION:DkgA#equation: [c] : 25dkglcn + h + nadph -- 2dhguln + nadpgenes: Noneproteins: Noneconfidence_level: 4abbreviation: R_DKGLCNR1synonyms: _0locus: b3012#ABBREVIATION:dkgA#ECNUMBERS:1.1.1.274#
- 2,5-diketo-D-gluconate + H+ + NADPH -> 2-Dehydro-L-gulonate + NADP+ in the cytosol. _2,5-diketo-D-gluconate reductase, no gene assigned.

Arginine and Proline Metabolismgene_association: (b1744)name: Succinylglutamate desuccinylase#ABBREVIATION:AstE#equation: [c] : h2o + sucglu -- glu-L + succgenes: Noneproteins: Noneconfidence_level: 4abbreviation: R_SGDSsynonyms: _0locus: b1744#ABBREVIATION:astE#ECNUMBERS:3.5.1.-#
- H2O + N2-Succinyl-L-glutamate -> L-Glutamate + Succinate in the cytosol. Succinylglutamate desuccinylase (EC 3.5.1.96), no gene assigned.

Cell Envelope Biosynthesisgene_association: (b3052)name: ADP-L-glycero-D-manno-heptose synthase#ABBREVIATION:RfaEec#equation: [c] : atp + gmhep7p -- adp + gmhep17bp + hgenes: Noneproteins: Noneconfidence_level: 4abbreviation: R_GMHEPKsynonyms: _0locus: b3052#ABBREVIATION:rfaE#ECNUMBERS:2.7.1.-,-!-,2.7.7.-#
- ATP + D-Glycero-D-manno-heptose 7-phosphate -> ADP + D-Glycero-D-manno-heptose 1,7-bisphosphate + H+ in the cytosol. D-glycero-D-manno-heptose 7-phosphate kinase, no gene assigned.

Alternate Carbon Metabolismgene_association: (b4266)name: _5-keto-D-gluconate reductase#ABBREVIATION:IdnO#equation: [c] : 5dglcn + h + nadph ltgenes: Noneproteins: Noneec_number: 1.1.1.69confidence_level: 4abbreviation: R_5DGLCNRsynonyms: _0locus: b4266#ABBREVIATION:idnO#ECNUMBERS:1.1.1.69#
- 5-Dehydro-D-gluconate + H+ + NADPH <-> D-Gluconate + NADP+ in the cytosol. _5-dehydro-D-gluconate reductase (EC 1.1.1, 1.1.1.69), no gene assigned.

Transport, Extracellulargene_association: (b2344)name: long chain fatty acid transporter#ABBREVIATION:FadL#equation: h[e] + ttdca[e] -- h[c] + ttdca[c]genes: Noneproteins: Noneconfidence_level: 0abbreviation: R_TTDCAt2synonyms: _0locus: b2344#ABBREVIATION:fadL#
- H+ [extraorganism] + tetradecanoate (n-C14:0) [extraorganism] -> H+ [cytosol] + tetradecanoate (n-C14:0) [cytosol]. Tetradecanoate transport via proton symport, no gene assigned.

Transport, Extracellulargene_association: (b3093)name: MFS hexuronate transport#ABBREVIATION:ExuT#equation: galur[e] + h[e] ltgenes: Noneproteins: Noneconfidence_level: 4abbreviation: R_GALURt2rsynonyms: _0locus: b3093#ABBREVIATION:exuT#
- D-Galacturonate [extraorganism] + H+ [extraorganism] <-> D-Galacturonate [cytosol] + H+ [cytosol]. D-galacturonate transport via proton symport, reversible, no gene assigned.

Cofactor and Prosthetic Group Biosynthesisgene_association: (b2615)name: NAD kinase#ABBREVIATION:YfjB#equation: [c] : atp + nad -- adp + h + nadpgenes: Noneproteins: Noneec_number: 2.7.1.23confidence_level: 0abbreviation: R_NADKsynonyms: _0locus: b2615#ABBREVIATION:yfjB#ECNUMBERS:2.7.1.23#
- ATP + NAD+ -> ADP + H+ + NADP+ in the cytosol. NAD kinase (EC 2.7.1.23), no gene assigned.

Oxidative Phosphorylationgene_association: (b3739) and (b3737 and b3736 and b3738) and (b3735 and b3734 and b3733 and b3732 and b3731)name: ATP synthase F1-F0-type proton-ATPase#ABBREVIATION:AtpI#equation: adp[c] + (4) h[e] + pi[c] ltgenes: Noneproteins: Noneec_number: 3.6.3.14confidence_level: 0abbreviation: R_ATPS4rsynonyms: _0locus: b3739#ABBREVIATION:atpI#ECNUMBERS:3.6.3.14#
- ADP [cytosol] + 4 H+ [extraorganism] + Phosphate [cytosol] <-> ATP [cytosol] + 3 H+ [cytosol] + H2O [cytosol]. ATP synthase (four protons for one ATP) (EC 3.6.3.14), no gene assigned.

Transport, Extracellulargene_association: (b2422) and (b2425) and (b2423) and (b2424) or (b2422) and (b2423) and (b2424) and (b2413) and (b3917)name: ABC thiosulfate transporter (peri_bind)#ABBREVIATION:CysP#equation: atp[c] + h2o[c] + so4[e] -- adp[c] + h[c] + pi[c] + so4[c]genes: Noneproteins: Noneconfidence_level: 4abbreviation: R_SULabcsynonyms: _0locus: b3917#ABBREVIATION:sbp#
- ATP [cytosol] + H2O [cytosol] + Sulfate [extraorganism] -> ADP [cytosol] + H+ [cytosol] + Phosphate [cytosol] + Sulfate [cytosol]. sulfate transport via ABC system (EC 3.6.3.25), no gene assigned.

Alternate Carbon Metabolismgene_association: (b4381)name: _2-deoxyribose-5-phosphate aldolase#ABBREVIATION:DeoC#equation: [c] : 2dr5p -- acald + g3pgenes: Noneproteins: Noneec_number: 4.1.2.4confidence_level: 0abbreviation: R_DRPAsynonyms: _0locus: b4381#ABBREVIATION:deoC#ECNUMBERS:4.1.2.4#
- 2-Deoxy-D-ribose 5-phosphate -> Acetaldehyde + Glyceraldehyde 3-phosphate in the cytosol. deoxyribose-phosphate aldolase (EC 4.1.2.4), no gene assigned.

Cysteine Metabolismgene_association: (b3708)name: tryptophan deaminase#ABBREVIATION:TnaA#equation: [c] : cys-L + h2o -- h2s + nh4 + pyrgenes: Noneproteins: Noneec_number: 4.1.99.1confidence_level: 0abbreviation: R_CYSDSsynonyms: _0locus: b3708#ABBREVIATION:tnaA#ECNUMBERS:4.1.99.1#
- L-Cysteine + H2O -> Hydrogen sulfide + Ammonium + Pyruvate in the cytosol. Cysteine Desulfhydrase (EC 4.4.1.1, 4.4.1.28, 4.4.1.8), no gene assigned.

Cell Envelope Biosynthesisgene_association: (b3189)name: UDP-N-acetylglucosamine-enolpyruvate transferase#ABBREVIATION:MurA#equation: [c] : pep + uacgam -- pi + uaccggenes: Noneproteins: Noneec_number: 2.5.1.7confidence_level: 0abbreviation: R_UAGCVTsynonyms: _0locus: b3189#ABBREVIATION:murA#ECNUMBERS:2.5.1.7#
- Phosphoenolpyruvate + UDP-N-acetyl-D-glucosamine -> Phosphate + UDP-N-acetyl-3-O-(1-carboxyvinyl)-D-glucosamine in the cytosol. UDP-N-acetylglucosamine 1-carboxyvinyltransferase (EC 2.5.1.7), no gene assigned.

Nucleotide Salvage Pathwaygene_association: (b0238) or (b0125)name: Hypoxanthine phosphoribosyltransferase#ABBREVIATION:Hpt#equation: [c] : hxan + prpp -- imp + ppigenes: Noneproteins: Noneec_number: 2.4.2.8confidence_level: 0abbreviation: R_HXPRTsynonyms: _0locus: b0238#ABBREVIATION:gpt#ECNUMBERS:2.4.2.22#
- Hypoxanthine + 5-Phospho-alpha-D-ribose 1-diphosphate -> IMP + Diphosphate in the cytosol. hypoxanthine phosphoribosyltransferase (Hypoxanthine) (EC 2.4.2.8), no gene assigned.

Cell Envelope Biosynthesisequation: [c] : h2o + udcpdp -- h + pi + udcppgenes: Noneproteins: Noneec_number: 3.6.1.27confidence_level: 0abbreviation: R_UDCPDPsynonyms: _0gene_association: None
- H2O + Undecaprenyl diphosphate -> H+ + Phosphate + Undecaprenyl phosphate in the cytosol. undecaprenyl-diphosphatase, no gene assigned.

Cofactor and Prosthetic Group Biosynthesisgene_association: (b2320)name: erythronate-4-phosphate dehydrogenase#ABBREVIATION:PdxB#equation: [c] : 4per + nad ltgenes: Noneproteins: Noneconfidence_level: 0abbreviation: R_PERDsynonyms: _0locus: b2320#ABBREVIATION:pdxB#ECNUMBERS:1.1.1.-#
- 4-Phospho-D-erythronate + NAD+ <-> H+ + NADH + 2-Oxo-3-hydroxy-4-phosphobutanoate in the cytosol. Erythronate 4-phosphate (4per) dehydrogenase (EC 1.1.1.290), no gene assigned.

Citric Acid Cyclegene_association: (b2210)name: Malate dehydrogenase#ABBREVIATION:Mqo#equation: [c] : mal-L + q8 -- oaa + q8h2genes: Noneproteins: Noneec_number: 1.1.99.16confidence_level: 4abbreviation: R_MDH2synonyms: _0locus: b2210#ABBREVIATION:mqo#ECNUMBERS:1.1.99.16#
- L-Malate + Ubiquinone-8 -> Oxaloacetate + Ubiquinol-8 in the cytosol. Malate dehydrogenase (ubiquinone 8 as acceptor), no gene assigned.

Citric Acid Cyclegene_association: (b2210)name: Malate dehydrogenase#ABBREVIATION:Mqo#equation: [c] : mal-L + mqn8 -- mql8 + oaagenes: Noneproteins: Noneec_number: 1.1.99.16confidence_level: 2abbreviation: R_MDH3synonyms: _0locus: b2210#ABBREVIATION:mqo#ECNUMBERS:1.1.99.16#
- L-Malate + Menaquinone 8 -> Menaquinol 8 + Oxaloacetate in the cytosol. Malate dehydrogenase (menaquinone 8 as acceptor), no gene assigned.

Alternate Carbon Metabolismgene_association: (b1521)name: altronate oxidoreductase#ABBREVIATION:UxaB#equation: [c] : altrn + nad ltgenes: Noneproteins: Noneec_number: 1.1.1.58confidence_level: 4abbreviation: R_TAGURrsynonyms: _0locus: b1521#ABBREVIATION:uxaB#ECNUMBERS:1.1.1.58#
- D-Altronate + NAD+ <-> H+ + NADH + D-Tagaturonate in the cytosol. tagaturonate reductase (EC 1.1.1.58), no gene assigned.

Folate Metabolismgene_association: (b1415)name: aldehyde dehydrogenase A#ABBREVIATION:AldA#equation: [c] : gcald + h2o + nad -- glyclt + (2) h + nadhgenes: Noneproteins: Noneec_number: 1.2.1.21confidence_level: 0abbreviation: R_GCALDDsynonyms: _0locus: b1415#ABBREVIATION:aldA#ECNUMBERS:1.2.1.22#
- Glycolaldehyde + H2O + NAD+ -> Glycolate + 2 H+ + NADH in the cytosol. Glycolaldehyde dehydrogenase (EC 1.2.1.21), no gene assigned.

Cell Envelope Biosynthesisgene_association: (b2036)name: UDP-galactropyranose mutase#ABBREVIATION:Glf#equation: [c] : udpgal -- udpgalfurgenes: Noneproteins: Noneec_number: 5.4.99.9confidence_level: 3abbreviation: R_UDPGALMsynonyms: _0locus: b2036#ABBREVIATION:glf#ECNUMBERS:5.4.99.9#
- UDPgalactose -> UDP-D-galacto-1,4-furanose in the cytosol. UDPgalactopyranose mutase (EC 5.4.99.9), no gene assigned.

Nucleotide Salvage Pathwaygene_association: (b0238)name: Xanthine guanine phosphoribosyl transferase#ABBREVIATION:Gpt#equation: [c] : prpp + xan -- ppi + xmpgenes: Noneproteins: Noneec_number: 2.4.2.22confidence_level: 0abbreviation: R_XPPTsynonyms: _0locus: b0238#ABBREVIATION:gpt#ECNUMBERS:2.4.2.22#
- 5-Phospho-alpha-D-ribose 1-diphosphate + Xanthine -> Diphosphate + Xanthosine 5'-phosphate in the cytosol. xanthine phosphoribosyltransferase (EC 2.4.2.22, 2.4.2.8), no gene assigned.

Nucleotide Salvage Pathwayabbreviation: R_ADDgene_association: (b3665)name: putative adenine deaminase#ABBREVIATION:YicP#equation: [c] : ade + h + h2o -- hxan + nh4genes: Noneproteins: Noneec_number: 3.5.4.2confidence_level: 0note: reaction also occures spontaneously - oxidative deaminination (MKA)synonyms: _0locus: b3665#ABBREVIATION:ade#ECNUMBERS:3.5.4.2#
- Adenine + H+ + H2O -> Hypoxanthine + Ammonium in the cytosol. adenine deaminase (EC 3.5.4.2), no gene assigned.

Putative Transportersgene_association: (b2536)name: putative 3-phenylpropionate transport, MFS#ABBREVIATION:HcaT#equation: h[e] + pppn[e] ltgenes: Noneproteins: Noneconfidence_level: 0abbreviation: R_PPPNt2rsynonyms: _0locus: b2536#ABBREVIATION:hcaT#
- H+ [extraorganism] + Phenylpropanoate [extraorganism] <-> H+ [cytosol] + Phenylpropanoate [cytosol]. _3-phenylpropionate transport via proton symport, reversible, no gene assigned.

Alternate Carbon Metabolismgene_association: (b2048)name: phosphomannomutase#ABBREVIATION:CpsG#equation: [c] : man1p ltgenes: Noneproteins: Noneec_number: 5.4.2.8confidence_level: 0abbreviation: R_PMANMsynonyms: _0locus: b2048#ABBREVIATION:cpsG#ECNUMBERS:5.4.2.8#
- D-Mannose 1-phosphate <-> D-Mannose 6-phosphate in the cytosol. phosphomannomutase (EC 5.4.2.8), no gene assigned.

Transport, Extracellulargene_association: (b2841)name: MFS, L-arabinose proton symporter#ABBREVIATION:AraE#equation: arab-L[e] + h[e] ltgenes: Noneproteins: Noneconfidence_level: 0abbreviation: R_ARBt2rsynonyms: _0locus: b2841#ABBREVIATION:araE#
- L-Arabinose [extraorganism] + H+ [extraorganism] <-> L-Arabinose [cytosol] + H+ [cytosol]. L-arabinose transport via proton symport, no gene assigned.

Folate Metabolismgene_association: (b0529)name: Methylene-tetrahydrofolate dehydrogenase#ABBREVIATION:FolD#equation: [c] : mlthf + nadp ltgenes: Noneproteins: Noneec_number: 1.5.1.5confidence_level: 0abbreviation: R_MTHFDsynonyms: _0locus: b0529#ABBREVIATION:folD#ECNUMBERS:1.5.1.5,-!-,3.5.4.9#
- 5,10-Methylenetetrahydrofolate + NADP+ <-> H+ + 5,10-Methenyltetrahydrofolate + NADPH in the cytosol. methylenetetrahydrofolate dehydrogenase (NADP) (EC 1.5.1.5), no gene assigned.

Folate Metabolismgene_association: (b0529)name: Methylene-tetrahydrofolate dehydrogenase#ABBREVIATION:FolD#equation: [c] : h2o + methf ltgenes: Noneproteins: Noneec_number: 3.5.4.9confidence_level: 0abbreviation: R_MTHFCsynonyms: _0locus: b0529#ABBREVIATION:folD#ECNUMBERS:1.5.1.5,-!-,3.5.4.9#
- H2O + 5,10-Methenyltetrahydrofolate <-> 10-Formyltetrahydrofolate in the cytosol. methenyltetrahydrofolate cyclohydrolase (EC 1.5.1.15, 3.5.4.9), no gene assigned.

Cell Envelope Biosynthesisgene_association: (b0090)name: N-acetylglucosamine transferase#ABBREVIATION:MurGec#equation: [c] : uacgam + uagmda -- h + uaagmda + udpgenes: Noneproteins: Noneconfidence_level: 0abbreviation: R_UAGPT3synonyms: _0locus: b0090#ABBREVIATION:murG#ECNUMBERS:2.4.1.227#
- UDP-N-acetyl-D-glucosamine + Undecaprenyl-diphospho-N-acetylmuramoyl-L-alanyl-D-glutamyl-meso-2,6-diaminopimeloyl-D-alanyl-D-alanine -> H+ + Undecaprenyl-diphospho-N-acetylmuramoyl-(N-acetylglucosamine)-L-ala-D-glu-meso-2,6-diaminopimeloyl-D-ala-D-ala + UDP in the cytosol. UDP-N-acetylglucosamine-N-acetylmuramyl-(pentapeptide)pyrophosphoryl-undecaprenol N-acetylglucosamine transferase (EC 2.4.1.227), no gene assigned.

Arginine and Proline Metabolismgene_association: (b2988)name: Glutathionylspermidine synthetase and amidase#ABBREVIATION:Gsp#equation: [c] : gtspmd + h2o -- gthrd + spmdgenes: Noneproteins: Noneec_number: 3.5.1.78confidence_level: 4abbreviation: R_GSPMDAsynonyms: _0locus: b2988#ABBREVIATION:gss#ECNUMBERS:3.5.1.78,-!-,6.3.1.8#
- Glutathionylspermidine + H2O -> Reduced glutathione + Spermidine in the cytosol. Glutathionylspermidine amidase (EC 3.5.1.-, 3.5.1.78), no gene assigned.

Glycine and Serine Metabolismgene_association: (b2913)name: Phosphoglycerate dehydrogenase#ABBREVIATION:SerA#equation: [c] : 3pg + nad -- 3php + h + nadhgenes: Noneproteins: Noneec_number: 1.1.1.95confidence_level: 0abbreviation: R_PGCDsynonyms: _0locus: b2913#ABBREVIATION:serA#ECNUMBERS:1.1.1.95#
- 3-Phospho-D-glycerate + NAD+ -> 3-Phosphohydroxypyruvate + H+ + NADH in the cytosol. phosphoglycerate dehydrogenase (EC 1.1.1.95), no gene assigned.

Transport, Extracellulargene_association: (b2344)name: long chain fatty acid transporter#ABBREVIATION:FadL#equation: h[e] + hdca[e] -- h[c] + hdca[c]genes: Noneproteins: Noneconfidence_level: 0abbreviation: R_HDCAt2synonyms: _0locus: b2344#ABBREVIATION:fadL#
- H+ [extraorganism] + Hexadecanoate (n-C16:0) [extraorganism] -> H+ [cytosol] + Hexadecanoate (n-C16:0) [cytosol]. Hexadecanoate transport via proton symport, no gene assigned.

Cell Envelope Biosynthesisgene_association: (b0918)name: CMP-3-deoxy-D-manno-octulosonate transferase#ABBREVIATION:KdsBec#equation: [c] : ctp + kdo -- ckdo + ppigenes: Noneproteins: Noneec_number: 2.7.7.38confidence_level: 0abbreviation: R_KDOCT2synonyms: _0locus: b0918#ABBREVIATION:kdsB#ECNUMBERS:2.7.7.38#
- CTP + 3-Deoxy-D-manno-2-octulosonate -> CMP-3-deoxy-D-manno-octulosonate + Diphosphate in the cytosol. _3-deoxy-manno-octulosonate cytidylyltransferase (EC 2.7.7.38), no gene assigned.

Valine, Leucine, and Isoleucine Metabolismgene_association: (b3772) or (b3117) or (b2797) or (b1814)name: Threonine dehydratase#ABBREVIATION:TdcB#previous_ec_number: 4.2.1.16. New EC number 4.3.1.19. Cant enter this....equation: [c] : thr-L -- 2obut + nh4genes: Noneproteins: Noneec_number: 4.3.1.19confidence_level: 0abbreviation: R_THRD_Lsynonyms: _1locus: b3772#ABBREVIATION:ilvA#ECNUMBERS:4.3.1.19#
- L-Threonine -> 2-Oxobutanoate + Ammonium in the cytosol. L-threonine deaminase (EC 4.3.1.19), no gene assigned.

Valine, Leucine, and Isoleucine Metabolismgene_association: (b0073)name: Isopropylmalate dehydrogenase#ABBREVIATION:LeuB#equation: [c] : 3c4mop + h -- 4mop + co2genes: Noneproteins: Noneconfidence_level: 0abbreviation: R_OMCDCsynonyms: _0locus: b0073#ABBREVIATION:leuB#ECNUMBERS:1.1.1.85#
- 3-Carboxy-4-methyl-2-oxopentanoate + H+ -> 4-Methyl-2-oxopentanoate + CO2 in the cytosol. _2-Oxo-4-methyl-3-carboxypentanoate decarboxylation (EC 1.1.1.85), no gene assigned.

Nucleotide Salvage Pathwaygene_association: (b3648)name: Guanylate kinase#ABBREVIATION:Gmkec#equation: [c] : atp + gmp ltgenes: Noneproteins: Noneec_number: 2.7.4.8confidence_level: 0abbreviation: R_GK1synonyms: _0locus: b3648#ABBREVIATION:gmk#ECNUMBERS:2.7.4.8#
- ATP + GMP <-> ADP + GDP in the cytosol. guanylate kinase (GMP:ATP) (EC 2.7.4.8), no gene assigned.

Cofactor and Prosthetic Group Biosynthesisgene_association: (b0662)name: _2-Octaprenyl3-methyl-6-methoxy-1,4-benzoquinol hydroxylase#ABBREVIATION:UbiF#equation: [c] : 2ommbl + (0.5) o2 -- 2omhmblgenes: Noneproteins: Noneconfidence_level: 0abbreviation: R_OMMBLHXsynonyms: _0locus: b0662#ABBREVIATION:ubiF#ECNUMBERS:1.14.13.-#
- 2-Octaprenyl-3-methyl-6-methoxy- 1,4-benzoquinol + 0.5 O2 -> 2-Octaprenyl-3-methyl-5-hydroxy-6-methoxy-1,4-benzoquinol in the cytosol. _2-Octaprenyl-3-methyl-6-methoxy-1,4-benzoquinol hydroxylase, no gene assigned.

Cofactor and Prosthetic Group Biosynthesisgene_association: (b2264)name: a-ketoglutarate decarboxylase and SHCHC cynthase#ABBREVIATION:MenD#equation: [c] : akg + h + thmpp -- co2 + ssaltppgenes: Noneproteins: Noneec_number: 4.1.1.71confidence_level: 0abbreviation: R_OXGDC2synonyms: _1locus: b2264#ABBREVIATION:menD#ECNUMBERS:4.1.1.71,-!-,2.5.1.64#
- 2-Oxoglutarate + H+ + Thiamine diphosphate -> CO2 + Succinate semialdehyde-thiamin diphosphate anion in the cytosol. _2-oxoglutarate decarboxylase (EC 4.1.1.71), no gene assigned.

Alternate Carbon Metabolismgene_association: (b2920)name: Propionyl-CoA: succinate CoA-transferase#ABBREVIATION:YgfH#equation: [c] : ppcoa + succ -- ppa + succoagenes: Noneproteins: Noneconfidence_level: 4abbreviation: R_PPCSCTsynonyms: _0locus: b2920#ABBREVIATION:ygfH#ECNUMBERS:2.8.3.-#
- Propanoyl-CoA + Succinate -> Propionate (n-C3:0) + Succinyl-CoA in the cytosol. Propanoyl-CoA: succinate CoA-transferase (EC 2.8.3.1), no gene assigned.